Glycine and Serine Metabolism in an organism or community that the file does not name
Subsystem of SRR9274918.asm1 (Gibbons-Lab/2021_microbiome_course_data), a genome-scale metabolic model of an organism or community that the file does not name. It holds 10 reactions and 15 genes.
The model file names no subsystems; reactions are grouped by the subsystem or pathway that their identifiers have in BiGG, VMH, KEGG or MetaCyc, so a group may be only a fragment of its pathway.

1. (S)-alpha-hydroxyglutarate dehydrogenase (AHGDx), EC 1.1.1.272, 1.1.1.399
   (S)-2-Hydroxyglutarate + NAD+ <-> 2-Oxoglutarate + H+ + NADH  (cytosol)
   Genes: k141_1_19
   MetaNetX MNXR95630

2. Glycerate kinase (GLYCK2), EC 2.7.1.165, 2.7.1.31
   ATP + (R)-Glycerate -> D-Glycerate 2-phosphate + ADP + H+  (cytosol)
   Genes: k141_91_18
   Rhea 27377, 27378; KEGG R08572; MetaNetX MNXR100329

3. Homoserine dehydrogenase  NADH   irreversible (HSDxi), EC 1.1.1.3
   L-Aspartate 4-semialdehyde + H+ + NADH -> L-Homoserine + NAD+  (cytosol)
   Genes: k141_13_17
   Rhea 15757, 15758; KEGG R01773; MetaNetX MNXR100735

4. Phosphoglycerate dehydrogenase (PGCD), EC 1.1.1.95
   3-Phospho-D-glycerate + NAD+ -> 3-Phosphohydroxypyruvate + H+ + NADH  (cytosol)
   Genes: k141_1_19 or k141_22_4 or k141_86_39 or (k141_1_19 and k141_86_39)
   Rhea 12641, 12642; KEGG R01513; MetaNetX MNXR102527

5. Phosphoserine transaminase (PSERT), EC 2.6.1.52
   3-Phosphohydroxypyruvate + L-Glutamate -> 2-Oxoglutarate + O-Phospho-L-serine  (cytosol)
   Genes: k141_93_11
   Rhea 14329, 14330; KEGG R04173; MetaNetX MNXR103225

6. Phosphoserine phosphatase (L-serine) (PSP_L), EC 3.1.3.3
   H2O + O-Phospho-L-serine -> Phosphate + L-Serine  (cytosol)
   Genes: k141_102_5 or k141_55_41 or (k141_35_38 and k141_55_41)
   Rhea 21208, 21209; KEGG R00582; MetaNetX MNXR103260

7. Glycine hydroxymethyltransferase, reversible (GHMT2r), EC 2.1.2.1
   L-Serine + 5,6,7,8-Tetrahydrofolate <-> Glycine + H2O + 5,10-Methylenetetrahydrofolate  (cytosol)
   Genes: k141_18_55
   Rhea 15481, 15482; KEGG R00945; MetaNetX MNXR100142

8. L-serine deaminase (SERD_L), EC 4.3.1.15, 4.3.1.17, 4.3.1.19
   L-Serine -> Ammonium + Pyruvate  (cytosol)
   Genes: k141_14_8 or k141_18_40
   Rhea 19169, 19170; KEGG R00220, R00223; MetaNetX MNXR104339

9. D-serine deaminase (SERD_D), EC 4.3.1.18
   D-Serine -> Ammonium + Pyruvate  (cytosol)
   Genes: k141_18_40
   Rhea 13977, 13978; KEGG R00221; MetaNetX MNXR104338

10. L-threonine dehydrogenase (THRD), EC 1.1.1.103
   NAD+ + L-Threonine -> L-2-Amino-3-oxobutanoate + H+ + NADH  (cytosol)
   Genes: k141_86_28 or k141_86_32 or k141_93_25
   Rhea 13161, 13162; KEGG R01465; MetaNetX MNXR103402

Genes: k141_1_19, k141_18_55, k141_91_18, k141_13_17, k141_22_4, k141_86_39, k141_93_11, k141_102_5, k141_55_41, k141_35_38, k141_18_40, k141_14_8, k141_86_28, k141_86_32, k141_93_25